Glyoxylate Metabolism in an organism or community that the file does not name
Subsystem of E. coli iJR904 (bioasp/meneco-pp), a genome-scale metabolic model of an organism or community that the file does not name. It holds 3 reactions.
The model file names no subsystems; reactions are grouped by the subsystem or pathway that their identifiers have in BiGG, VMH, KEGG or MetaCyc, so a group may be only a fragment of its pathway.

reaction | equation | compartment | EC | gene rule | PMID
GLYCK: Glycerate kinase | ATP C10H12N5O13P3 + (R)-Glycerate → ADP C10H12N5O10P2 + H+ + 3-Phospho-D-glycerate | cytosol | 2.7.1.31 | - | -
GLYCLTDx: Glycolate dehydrogenase (NAD) | Glyoxylate + H+ + NADH → NAD+ + Glycolate C2H3O3 | cytosol | 1.1.1.26, 1.1.1.29, 1.1.1.79 | - | -
GLYCLTDy: Glycolate dehydrogenase (NADP) | Glyoxylate + H+ + NADPH → NADP+ + Glycolate C2H3O3 | cytosol | 1.1.1.79 | - | -